Cardiolipin Biosynthesis CL(i-12:0/i-20:0/i-16:0/18:2(9Z,11Z)) (SMP0053826, PW054734)

Organism: Homo sapiens
Category: Disease

Summary:
Cardiolipin (CL) is an important component of the inner mitochondrial membrane where it constitutes about 20% of the total lipid composition. It is essential for the optimal function of numerous enzymes that are involved in mitochondrial energy metabolism. (Wikipedia) Cardiolipin biosynthesis occurs mainly in the mitochondria, but there also exists an alternative synthesis route for CDP-diacylglycerol that takes place in the endoplasmic reticulum. This second route may supplement this pathway. All membrane-localized enzymes are coloured dark green in the image. First, dihydroxyacetone phosphate (or glycerone phosphate) from glycolysis is used by the cytosolic enzyme glycerol-3-phosphate dehydrogenase [NAD(+)] to synthesize sn-glycerol 3-phosphate. Second, the mitochondrial outer membrane enzyme glycerol-3-phosphate acyltransferase esterifies an acyl-group to the sn-1 position of sn-glycerol 3-phosphate to form 1-acyl-sn-glycerol 3-phosphate (lysophosphatidic acid or LPA). Third, the enzyme 1-acyl-sn-glycerol-3-phosphate acyltransferase converts LPA into phosphatidic acid (PA or 1,2-diacyl-sn-glycerol 3-phosphate) by esterifying an acyl-group to the sn-2 position of the glycerol backbone. PA is then transferred to the inner mitochondrial membrane to continue cardiolipin synthesis. Fourth, magnesium-dependent phosphatidate cytidylyltransferase catalyzes the conversion of PA into CDP-diacylglycerol. Fifth, CDP-diacylglycerol--glycerol-3-phosphate 3-phosphatidyltransferase synthesizes phosphatidylglycerophosphate (PGP). Sixth, phosphatidylglycerophosphatase and protein-tyrosine phosphatase dephosphorylates PGP to form phosphatidylglycerol (PG). Last, cardiolipin synthase catalyzes the synthesis of cardiolipin by transferring a phosphatidyl group from a second CDP-diacylglycerol to PG. It requires a divalent metal cation cofactor. Newly synthesized cardiolipins undergo remodeling, a process carried out by the enzyme tafazzin. A mutated tafazzin gene disrupts this post-synthetic remodeling and causes Barth syndrome (BTHS), an X-linked human disease (PMID: 16973164). BTHS patients seem to lack acyl specificity and consequently, many potential cardiolipin species can exist (PMID: 16226238).

Reactions:
1. NADH + Dihydroxyacetone phosphate + Hydrogen Ion => NAD + Glycerol 3-phosphate; enzyme: Glycerol-3-phosphate dehydrogenase [NAD(+)], cytoplasmic (GPD1)
2. Isododecanoyl-CoA + Glycerol 3-phosphate => Coenzyme A + LPA(i-12:0/0:0); enzyme: Glycerol-3-phosphate acyltransferase 1, mitochondrial (GPAM)
3. LPA(i-12:0/0:0) + Isoeicosanoyl-CoA => Coenzyme A + PA(i-12:0/i-20:0); enzyme: 1-acyl-sn-glycerol-3-phosphate acyltransferase epsilon (AGPAT5)
4. Cytidine triphosphate + PA(i-12:0/i-20:0) => CDP-DG(i-12:0/i-20:0) + Pyrophosphate; enzyme: Phosphatidate cytidylyltransferase 2 (CDS2); EC 2.7.7.41
5. CDP-DG(i-12:0/i-20:0) + Glycerol 3-phosphate => Cytidine monophosphate + PGP(i-12:0/i-20:0); enzyme: CDP-diacylglycerol--glycerol-3-phosphate 3-phosphatidyltransferase, mitochondrial (PGS1); EC 2.7.8.5
6. Water + PGP(i-12:0/i-20:0) => Phosphate + PG(i-12:0/i-20:0); enzyme: Phosphatidylglycerophosphatase and protein-tyrosine phosphatase 1 (PTPMT1)
7. CDP-DG(i-16:0/18:2(9Z,11Z)) + PG(i-12:0/i-20:0) => Cytidine monophosphate + CL(i-12:0/i-20:0/i-16:0/18:2(9Z,11Z)); enzyme: Cardiolipin synthase (CRLS1)

Linked pathways:
Glycolysis via Dihydroxyacetone phosphate

Proteins:
Phosphatidate cytidylyltransferase 2 (CDS2, O95674); Cardiolipin synthase (CRLS1, Q9UJA2); CDP-diacylglycerol--glycerol-3-phosphate 3-phosphatidyltransferase, mitochondrial (PGS1, Q32NB8); Glycerol-3-phosphate acyltransferase 1, mitochondrial (GPAM, Q9HCL2); Glycerol-3-phosphate dehydrogenase [NAD(+)], cytoplasmic (GPD1, P21695); Phosphatidylglycerophosphatase and protein-tyrosine phosphatase 1 (PTPMT1, Q8WUK0); 1-acyl-sn-glycerol-3-phosphate acyltransferase epsilon (AGPAT5, Q9NUQ2)

Metabolites:
CDP-DG(i-12:0/i-20:0); CDP-DG(i-16:0/18:2(9Z,11Z)); CL(i-12:0/i-20:0/i-16:0/18:2(9Z,11Z)); Coenzyme A; Cytidine monophosphate; Cytidine triphosphate; Dihydroxyacetone phosphate; Glycerol 3-phosphate; Hydrogen Ion; Isododecanoyl-CoA; Isoeicosanoyl-CoA; LPA(i-12:0/0:0); NAD; NADH; PA(i-12:0/i-20:0); PG(i-12:0/i-20:0); PGP(i-12:0/i-20:0); Phosphate; Pyrophosphate; Water

References:
PMID 16678169, PMID 21173190, PMID 22409430, PMID 18238778, PMID 16460752, PMID 24549054, PMID 7772607, PMID 14702039, PMID 17974005